2-Acyl-sn-glycero-3-phosphoglycerol (N-C16:0) metabolism (SMP0698594)

Organism: Edwardsiella tarda ATCC 23685
Category: Metabolite Pathway / Metabolic
Propagated by homology from SMP0653536

Summary:
The metabolism of 1-Acyl-sn-glycero-3-phosphoethanolamine compounds represents a tightly coordinated sequence of biosynthetic and degradative processes that connect lipid metabolism with central carbon pathways such as glycolysis. The pathway typically begins with the formation of glycerol 3-phosphate, generated through the NADPH-dependent reduction of dihydroxyacetone phosphate (DHAP) by glycerol-3-phosphate dehydrogenase, linking the lipid pathway to glycolytic intermediates. This glycerol 3-phosphate then serves as a foundational scaffold for phospholipid biosynthesis. In the first acylation step, glycerol-3-phosphate acyltransferase transfers an acyl group from a corresponding acyl-CoA (such as lauroyl-, myristoyl-, or palmitoyl-CoA) to the sn-1 position, producing a lysophosphatidic acid (LysoPA) species. A second acyl chain, typically unsaturated, is added at the sn-2 position by 1-acylglycerol-3-phosphate O-acyltransferase, forming a fully acylated phosphatidic acid (PA). This PA is then activated by CDP-diglyceride synthetase using cytidine triphosphate (CTP) to yield CDP-diacylglycerol (CDP-DG), a key intermediate in the biosynthesis of phospholipids. Through the action of phosphatidylserine synthase, L-serine is incorporated to form phosphatidylserine (PS), which is subsequently decarboxylated by phosphatidylserine decarboxylase to produce phosphatidylethanolamine (PE). This PE can then undergo N-acylation of its ethanolamine headgroup, catalyzed by phospholipase A1, which transfers an additional acyl group (often saturated) from an acyl-CoA to form 1-Acyl-sn-glycero-3-phosphoethanolamine (N-acyl-PE). At this point, the N-acyl-PE molecule may function as a membrane-associated signaling or structural lipid. However, it can also be routed back into central metabolism. Glycerophosphoryl diester phosphodiesterase hydrolyzes the compound to yield 1-acyl-sn-glycerol 3-phosphate, ethanolamine, and a proton. The liberated ethanolamine is further catabolized by ethanolamine ammonia-lyase, which converts it into acetaldehyde and ammonia. Acetaldehyde is then oxidized by acetaldehyde dehydrogenase in the presence of NAD⁺ and Coenzyme A to form acetyl-CoA, a core metabolic intermediate that feeds directly into the TCA cycle or glycolysis via the acetyl-CoA.